# Nucleotide metabolism - Thermococcus aggregans
KEGG pathway tagg01232
Organism: Thermococcus aggregans (Prokaryotes > Archaea > Methanobacteriota > Thermococcus)
The steps and any description are KEGG's general ones. This genome's genes are matched to them by orthology.
Only part of this genome's gene assignments is listed here.
Class: Pathway map

Pyrimidine ribonucleotide biosynthesis, UMP => UDP/UTP,CDP/CTP (module M00052, complete in this genome):
(1) UMP <=> UDP. ATP + UMP <=> ADP + UDP (R00158, EC 2.7.4.22). Catalysed by uridylate kinase: pyrH (NF865_03945).
(2) UDP <=> UTP. ATP + UDP <=> ADP + UTP (R00156, EC 2.7.4.6). Catalysed by nucleoside-diphosphate kinase: ndk (NF865_08600).
(3) UTP => CTP. ATP + UTP + Ammonia <=> ADP + Orthophosphate + CTP (R00571, EC 6.3.4.2). Catalysed by CTP synthase: pyrG (NF865_04150). Alternatively: ATP + UTP + L-Glutamine + H2O <=> ADP + Orthophosphate + CTP + L-Glutamate (R00573, EC 6.3.4.2). Catalysed by CTP synthase: pyrG.
(4) CTP <=> CDP. ATP + CDP <=> ADP + CTP (R00570, EC 2.7.4.6). Catalysed by nucleoside-diphosphate kinase: ndk.

Adenine ribonucleotide biosynthesis, IMP => ADP,ATP (module M00049, complete in this genome):
(1) IMP => N6-(1,2-Dicarboxyethyl)-AMP. Reaction R01135.
(2) N6-(1,2-Dicarboxyethyl)-AMP => AMP. N6-(1,2-Dicarboxyethyl)-AMP <=> Fumarate + AMP (R01083, EC 4.3.2.2). Catalysed by adenylosuccinate lyase: purB (NF865_08340).
(3) AMP <=> ADP. ATP + AMP <=> 2 ADP (R00127, EC 2.7.4.3). Catalysed by adenylate kinase: NF865_08825; adenylate kinase: NF865_07075.
(4) ADP <=> ATP. ATP + NDP <=> ADP + Nucleoside triphosphate (R00331, EC 2.7.4.6). Catalysed by nucleoside-diphosphate kinase: ndk.

Deoxyribonucleotide biosynthesis, ADP/GDP/CDP/UDP => dATP/dGTP/dCTP/dUTP (module M00053, partly present):
(1) ADP => dADP. Reaction R02017.
(2) dADP <=> dATP. ATP + dADP <=> ADP + dATP (R01137, EC 2.7.4.6). Catalysed by nucleoside-diphosphate kinase: ndk.
(3) New starting compound: GDP => dGDP. Reaction R02019.
(4) dGDP <=> dGTP. ATP + dGDP <=> ADP + dGTP (R01857, EC 2.7.4.6). Catalysed by nucleoside-diphosphate kinase: ndk.
(5) New starting compound: CDP => dCDP. Reaction R02024.
(6) dCDP <=> dCTP. ATP + dCDP <=> ADP + dCTP (R02326, EC 2.7.4.6). Catalysed by nucleoside-diphosphate kinase: ndk.
(7) New starting compound: UDP <=> dUDP. Reaction R02018.
(8) dUDP <=> dUTP. ATP + dUDP <=> ADP + dUTP (R02331, EC 2.7.4.6). Catalysed by nucleoside-diphosphate kinase: ndk.

Pyrimidine deoxyribonucleotide biosynthesis, UDP => dTTP (module M00938, partly present):
(1) UDP <=> dUDP. Reaction R02018.
(2) dUDP <=> dUTP. Reaction R02331 (ndk), as in step 8 of module M00053.
(3) dUTP => dUMP. Reaction R02100.
(4) dUMP => dTMP. 5,10-Methylenetetrahydrofolate + dUMP + NADPH + H+ <=> Tetrahydrofolate + dTMP + NADP+ (R06613, EC 2.1.1.148). Catalysed by thymidylate synthase (FAD): thyX (NF865_04835).
(5) dTMP => dTDP. ATP + dTMP <=> ADP + dTDP (R02094, EC 2.7.4.9). Catalysed by dTMP kinase: tmk (NF865_06360).
(6) dTDP <=> dTTP. ATP + dTDP <=> ADP + dTTP (R02093, EC 2.7.4.6). Catalysed by nucleoside-diphosphate kinase: ndk.

Guanine ribonucleotide biosynthesis, IMP => GDP,GTP (module M00050, partly present):
(1) IMP => Xanthosine 5'-phosphate. IMP + NAD+ + H2O <=> Xanthosine 5'-phosphate + NADH + H+ (R01130, EC 1.1.1.205). Catalysed by IMP dehydrogenase: guaB (NF865_01805).
(2) Xanthosine 5'-phosphate => GMP. Reaction R01230 or R01231.
(3) GMP <=> GDP. Reaction R00332.
(4) GDP <=> GTP. ATP + GDP <=> ADP + GTP (R00330, EC 2.7.4.6). Catalysed by nucleoside-diphosphate kinase: ndk.

Further reactions:
* IMP => Inosine. IMP + H2O <=> Inosine + Orthophosphate (R01126, EC 3.1.3.5). Catalysed by 5'/3'-nucleotidase: surE (NF865_04730).
* AMP => Adenosine. AMP + H2O <=> Adenosine + Orthophosphate (R00183, EC 3.1.3.5). Catalysed by 5'/3'-nucleotidase: surE.
* GMP => Guanosine. GMP + H2O <=> Guanosine + Orthophosphate (R01227, EC 3.1.3.5). Catalysed by 5'/3'-nucleotidase: surE.
* Guanosine <=> Guanine. Guanosine + Orthophosphate <=> Guanine + alpha-D-Ribose 1-phosphate (R02147, EC 2.4.2.15). Catalysed by guanosine phosphorylase: mtnP (NF865_04470).
* dGMP => Deoxyguanosine. dGMP + H2O <=> Deoxyguanosine + Orthophosphate (R01968, EC 3.1.3.5). Catalysed by 5'/3'-nucleotidase: surE.
* Uracil => UMP. UMP + Diphosphate <=> Uracil + 5-Phospho-alpha-D-ribose 1-diphosphate (R00966, EC 2.4.2.9). Catalysed by uracil phosphoribosyltransferase: upp (NF865_08535).
* UMP => Uridine. UMP + H2O <=> Uridine + Orthophosphate (R00963, EC 3.1.3.5). Catalysed by 5'/3'-nucleotidase: surE.
* Uridine <=> Uracil. Uridine + Orthophosphate <=> Uracil + alpha-D-Ribose 1-phosphate (R01876, EC 2.4.2.3). Catalysed by uridine phosphorylase: udp (NF865_00695).
* CMP => Cytidine. CMP + H2O <=> Cytidine + Orthophosphate (R00511, EC 3.1.3.5). Catalysed by 5'/3'-nucleotidase: surE.
* dUMP => dUDP. ATP + dUMP <=> ADP + dUDP (R02098, EC 2.7.4.9). Catalysed by dTMP kinase: tmk.
* dUMP => Deoxyuridine. dUMP + H2O <=> Deoxyuridine + Orthophosphate (R02102, EC 3.1.3.5). Catalysed by 5'/3'-nucleotidase: surE.
* Deoxyuridine => dUMP. ATP + Deoxyuridine <=> ADP + dUMP (R02099, EC 2.7.1.21). Catalysed by thymidine kinase: NF865_05245.
* dCMP => Deoxycytidine. dCMP + H2O <=> Deoxycytidine + Orthophosphate (R01664, EC 3.1.3.5). Catalysed by 5'/3'-nucleotidase: surE.
* dCTP => dUTP. dCTP + H2O <=> dUTP + Ammonia (R02325, EC 3.5.4.13). Catalysed by dCTP deaminase: dcd (NF865_00850).
* dTMP => Thymidine. dTMP + H2O <=> Thymidine + Orthophosphate (R01569, EC 3.1.3.5). Catalysed by 5'/3'-nucleotidase: surE.
* Thymidine => dTMP. ATP + Thymidine <=> ADP + dTMP (R01567, EC 2.7.1.21). Catalysed by thymidine kinase: NF865_05245.
* Xanthosine 5'-phosphate => Xanthosine. Xanthosine 5'-phosphate + H2O <=> Xanthosine + Orthophosphate (R02719, EC 3.1.3.5). Catalysed by 5'/3'-nucleotidase: surE.
* dIDP <=> dITP. ATP + dIDP <=> ADP + dITP (R03530, EC 2.7.4.6). Catalysed by nucleoside-diphosphate kinase: ndk.
* 2'-Deoxyinosine 5'-phosphate => Deoxyinosine. 2'-Deoxyinosine 5'-phosphate + H2O <=> Deoxyinosine + Orthophosphate (R12958, EC 3.1.3.5). Catalysed by 5'/3'-nucleotidase: surE.
* XTP => XDP. XTP + H2O <=> XDP + Orthophosphate (R12589, EC 3.6.1.73). Catalysed by inosine/xanthosine triphosphatase: yjjX (NF865_07915).
* ITP => IDP. ITP + H2O <=> IDP + Orthophosphate (R00719, EC 3.6.1.73). Catalysed by inosine/xanthosine triphosphatase: yjjX.
* IDP <=> ITP. ATP + IDP <=> ADP + ITP (R00722, EC 2.7.4.6). Catalysed by nucleoside-diphosphate kinase: ndk.
* dAMP <=> dADP. ATP + dAMP <=> ADP + dADP (R01547, EC 2.7.4.3). Catalysed by adenylate kinase: NF865_08825; adenylate kinase: NF865_07075.
* dAMP => Deoxyadenosine. dAMP + H2O <=> Deoxyadenosine + Orthophosphate (R02088, EC 3.1.3.5). Catalysed by 5'/3'-nucleotidase: surE.

Modules complete in this genome:
* Adenine ribonucleotide biosynthesis, IMP => ADP,ATP (M00049)
* Pyrimidine ribonucleotide biosynthesis, UMP => UDP/UTP,CDP/CTP (M00052)
